# Mycolic acid biosynthesis - Enterobacter ludwigii EN-119
KEGG pathway elg00074
Organism: Enterobacter ludwigii EN-119 (Prokaryotes > Bacteria > Enterobacteria > Enterobacter)
Projected from a reference pathway through KEGG orthologs, so not all of it need apply to this organism.
Class: Metabolism > Lipid metabolism

Mycolic acids are alpha-alkyl, beta-hydroxy long-chain fatty acids, which are essential components of the cell walls of mycobacteria and related bacteria such as Nocardia and Rhodococcus. The structures of mycolic acids are composed of a meromycolic chain and an alpha-branch. Functional groups and carbon chain lengths vary depending on the genus, species and strain levels of bacteria. Corynebacteria also synthesize mycolic acids, called corynomycolic acids, which are shorter and less modified than mycobacterial mycolic acids. In mycobacteria, the biosynthetic pathway starts with de novo synthesis and elongation of fatty acids by FAS I and FAS II, respectively. FAS II products undergo further elongation, desaturation and modification to produce meromycolic acids, while carboxylation of very-long-chain acyl-CoA further elongated by FAS I yields carboxyacyl-CoA (alpha-branch). Mycolic beta-ketoester formed by condensation of the activated meromycolic chain and the carboxylated acyl chain, upon reduction, leads to the mature mycolate, TMM (trehalose monomycolate). Mycolyltransferase (Ag85) then catalyzes the transfer of a mycolate from TMM to the cell wall arabinogalactan and to other TMMs to form mAGP and TDM (trehalose dimycolate), respectively.

## Reactions
Malonyl-CoA + Acyl-carrier protein => Malonyl-[acyl-carrier protein]. Malonyl-CoA + Acyl-carrier protein <=> CoA + Malonyl-[acyl-carrier protein] (R01626, EC 2.3.1.39). Catalysed by [acyl-carrier-protein] S-malonyltransferase: BH714_04525.
Apo-[acyl-carrier protein] => Acyl-carrier protein. CoA + Apo-[acyl-carrier protein] <=> Adenosine 3',5'-bisphosphate + Acyl-carrier protein (R01625, EC 2.7.8.7). Catalysed by holo-[acyl-carrier protein] synthase: acpS (BH714_13085); enterobactin synthetase component D / holo-[acyl-carrier protein] synthase: BH714_01905.

## Other genes on the map
BH714_04535: acyl carrier protein [K02078]
BH714_14120: acyl carrier protein [K02078]
BH714_14125: acyl carrier protein [K02078]
